A KEGG organism pathway
Organism: Streptococcus pyogenes MGAS10270 (serotype M2) (Prokaryotes > Bacteria > Bacilli > Streptococcus)
Genes are placed on KEGG's reference pathway by orthology. The organism may not use every step.

Reaction sequence 1 (genes listed for only part of it)
Step 1: Ammonia => L-Glutamine. ATP + L-Glutamate + Ammonia <=> ADP + Orthophosphate + L-Glutamine (R00253, EC 6.3.1.2). Catalysed by glutamine synthetase: glnA (MGAS10270_Spy1667).
Step 2: L-Glutamine => Carbamoyl phosphate. 2 ATP + L-Glutamine + HCO3- + H2O <=> 2 ADP + Orthophosphate + L-Glutamate + Carbamoyl phosphate (R00575, EC 6.3.5.5). Catalysed by carbamoyl-phosphate synthase large subunit: carB (MGAS10270_Spy0702); carbamoyl-phosphate synthase small subunit: carA (MGAS10270_Spy0700).
Step 3: Carbamoyl phosphate => L-Citrulline. Carbamoyl phosphate + L-Ornithine <=> Orthophosphate + L-Citrulline (R01398, EC 2.1.3.3). Catalysed by ornithine carbamoyltransferase: arcB (MGAS10270_Spy1288).
Step 4: L-Citrulline => N-(L-Arginino)succinate. Reaction R01954. No gene is listed for this step.
Step 5: N-(L-Arginino)succinate => L-Arginine. Reaction R01086. No gene is listed for this step.
Step 6: L-Arginine => CO2 + Ammonia. Reaction R13308. No gene is listed for this step.

Further reactions
* Ammonia <=> Carbamoyl phosphate. ATP + Ammonia + HCO3- <=> ADP + Carbamoyl phosphate + H2O (R00150, EC 2.7.2.2). Catalysed by carbamate kinase: arcC (MGAS10270_Spy1285).
* L-Arginine <=> L-Citrulline. L-Arginine + H2O <=> L-Citrulline + Ammonia (R00552, EC 3.5.3.6). Catalysed by arginine deiminase: arcA (MGAS10270_Spy1290).
* L-Glutamine => Ammonia. L-Glutamine + H2O <=> L-Glutamate + Ammonia (R00256, EC 6.3.5.5). Catalysed by carbamoyl-phosphate synthase large subunit: carB; carbamoyl-phosphate synthase small subunit: carA.
* 2-Oxoglutarate => L-Glutamate. L-Alanine + 2-Oxoglutarate <=> Pyruvate + L-Glutamate (R00258, EC 2.6.1.2). Catalysed by alanine-synthesizing transaminase: MGAS10270_Spy1581.

Compounds on the reference map, across all species
CO2; Ammonia; L-Glutamate; 2-Oxoglutarate; L-Aspartate; L-Arginine; L-Glutamine; L-Ornithine; Urea; Fumarate; Carbamoyl phosphate; L-Citrulline; N-Acetylornithine; N-Acetyl-L-glutamate; Urea-1-carboxylate; N-Acetyl-L-glutamate 5-semialdehyde; N-(L-Arginino)succinate; N-Acetyl-L-glutamate 5-phosphate; N-Acetyl-L-citrulline; LysW-L-glutamate; LysW-L-glutamyl 5-phosphate; LysW-L-glutamate 5-semialdehyde; LysW-L-ornithine

The pathway described above: Arginine biosynthesis - Streptococcus pyogenes MGAS10270 (serotype M2)
KEGG pathway sph00220
Class: Metabolism > Amino acid metabolism

Related pathways
* Citrate cycle (TCA cycle); Pyrimidine metabolism; Alanine, aspartate and glutamate metabolism; Arginine and proline metabolism; D-Amino acid metabolism; Nitrogen metabolism
